Model Exported from COBRA Toolbox (hongzhonglu/yeast_GEM_multi_omics_analysis): Transport [vm, ce]
Organism: Saccharomyces cerevisiae S288C
8 reactions.

1. 1-phosphatidyl-1D-myo-inositol 3,5-bisphosphate (1-16:0, 2-16:1) transport, vacuolar membrane-cell envelope
   1-phosphatidyl-1D-myo-inositol 3,5-bisphosphate (1-16:0, 2-16:1) (s_3416) ⇌ 1-phosphatidyl-1D-myo-inositol 3,5-bisphosphate (1-16:0, 2-16:1) (s_3592)  (cytoplasm)

2. 1-phosphatidyl-1D-myo-inositol 3,5-bisphosphate (1-16:1, 2-16:1) transport, vacuolar membrane-cell envelope
   1-phosphatidyl-1D-myo-inositol 3,5-bisphosphate (1-16:1, 2-16:1) (s_3417) ⇌ 1-phosphatidyl-1D-myo-inositol 3,5-bisphosphate (1-16:1, 2-16:1) (s_3593)  (cytoplasm)

3. 1-phosphatidyl-1D-myo-inositol 3,5-bisphosphate (1-18:0, 2-16:1) transport, vacuolar membrane-cell envelope
   1-phosphatidyl-1D-myo-inositol 3,5-bisphosphate (1-18:0, 2-16:1) (s_3418) ⇌ 1-phosphatidyl-1D-myo-inositol 3,5-bisphosphate (1-18:0, 2-16:1) (s_3594)  (cytoplasm)

4. 1-phosphatidyl-1D-myo-inositol 3,5-bisphosphate (1-18:1, 2-16:1) transport, vacuolar membrane-cell envelope
   1-phosphatidyl-1D-myo-inositol 3,5-bisphosphate (1-18:1, 2-16:1) (s_3419) ⇌ 1-phosphatidyl-1D-myo-inositol 3,5-bisphosphate (1-18:1, 2-16:1) (s_3595)  (cytoplasm)

5. 1-phosphatidyl-1D-myo-inositol 3,5-bisphosphate (1-16:0, 2-18:1) transport, vacuolar membrane-cell envelope
   1-phosphatidyl-1D-myo-inositol 3,5-bisphosphate (1-16:0, 2-18:1) (s_3420) ⇌ 1-phosphatidyl-1D-myo-inositol 3,5-bisphosphate (1-16:0, 2-18:1) (s_3596)  (cytoplasm)

6. 1-phosphatidyl-1D-myo-inositol 3,5-bisphosphate (1-16:1, 2-18:1) transport, vacuolar membrane-cell envelope
   1-phosphatidyl-1D-myo-inositol 3,5-bisphosphate (1-16:1, 2-18:1) (s_3421) ⇌ 1-phosphatidyl-1D-myo-inositol 3,5-bisphosphate (1-16:1, 2-18:1) (s_3597)  (cytoplasm)

7. 1-phosphatidyl-1D-myo-inositol 3,5-bisphosphate (1-18:0, 2-18:1) transport, vacuolar membrane-cell envelope
   1-phosphatidyl-1D-myo-inositol 3,5-bisphosphate (1-18:0, 2-18:1) (s_3422) ⇌ 1-phosphatidyl-1D-myo-inositol 3,5-bisphosphate (1-18:0, 2-18:1) (s_3598)  (cytoplasm)

8. 1-phosphatidyl-1D-myo-inositol 3,5-bisphosphate (1-18:1, 2-18:1) transport, vacuolar membrane-cell envelope
   1-phosphatidyl-1D-myo-inositol 3,5-bisphosphate (1-18:1, 2-18:1) (s_3423) ⇌ 1-phosphatidyl-1D-myo-inositol 3,5-bisphosphate (1-18:1, 2-18:1) (s_3599)  (cytoplasm)